Fatty acid synthesis in Brevibacillus borstelensis AK1 (part 2 of 2)
Subsystem of AGORA 1.03 Brevibacillus borstelensis AK1, a genome-scale metabolic model of Brevibacillus borstelensis AK1. It holds 155 reactions and 36 genes.

reaction | equation | compartment | EC | gene rule | PMID
3OAR14M15: 14-methyl-3-oxo-pentadecanoyl-ACPNADP+ oxidoreductase | 14-methyl-3-oxo-pentadecanoyl-ACP + H+ + NADPH <=> 14-methyl-3-hydroxy-pentadecanoyl-ACP + NADP+ | cytosol | - | g.31926.CDS.2407 or g.31926.CDS.3879 or g.31926.CDS.2913 or g.31926.CDS.1364 or g.31926.CDS.4419 or g.31926.CDS.785 or g.31926.CDS.3550 or g.31926.CDS.664 or g.31926.CDS.996 or g.31926.CDS.3383 or g.31926.CDS.50 | -
EAR12M13x: 12-methyl-trans-tridec-2-enoyl-ACPNAD+ oxidoreductase (A-specific) | 12-methyl-trans-tridec-2-enoyl-ACP + H+ + NADH => 12-methyl-tridecanoyl-ACP + NAD+ | cytosol | - | g.31926.CDS.1489 | -
EAR140x: enoyl-[acyl-carrier-protein] reductase (NADH) (n-C14:0) | H+ + NADH + trans-Tetradec-2-enoyl-[acyl-carrier protein] => Myristoyl-ACP (n-C14:0ACP) + NAD+ | cytosol | 2.3.1.- | g.31926.CDS.1489 | -
3OAS160: 3-oxoacyl-[acyl-carrier-protein] synthase (n-C16:0) | H+ + Malonyl-[acyl-carrier protein] + Myristoyl-ACP (n-C14:0ACP) => 3-Oxohexadecanoyl-[acyl-carrier protein] + acyl carrier protein + CO2 | cytosol | 2.3.1.86 | ((g.31926.CDS.79 or g.31926.CDS.3396 or g.31926.CDS.3655) and (g.31926.CDS.1367 or g.31926.CDS.560 or g.31926.CDS.3140)) or g.31926.CDS.3640 | -
3OAR160: 3-oxoacyl-[acyl-carrier-protein] reductase (n-C16:0) | 3-Oxohexadecanoyl-[acyl-carrier protein] + H+ + NADPH <=> R-3-hydroxypalmitoyl-[acyl-carrier protein] + NADP+ | cytosol | 1.1.1.100, 2.3.1.-, 2.3.1.85 | g.31926.CDS.2407 or g.31926.CDS.3879 or g.31926.CDS.2913 or g.31926.CDS.1364 or g.31926.CDS.4419 or g.31926.CDS.785 or g.31926.CDS.3550 or g.31926.CDS.664 or g.31926.CDS.996 or g.31926.CDS.3383 or g.31926.CDS.50 | -
KAS_HP: 3-hydroxy-palmetoyl-ACP synthesis | 2 H+ + Malonyl-[acyl-carrier protein] + Myristoyl-ACP (n-C14:0ACP) + NADPH => R-3-hydroxypalmitoyl-[acyl-carrier protein] + acyl carrier protein + CO2 + NADP+ | cytosol | - | - | -
EAR140y: enoyl-[acyl-carrier-protein] reductase (NADPH) (n-C14:0) | H+ + NADPH + trans-Tetradec-2-enoyl-[acyl-carrier protein] => Myristoyl-ACP (n-C14:0ACP) + NADP+ | cytosol | 2.3.1.86 | g.31926.CDS.4579 | -
EAR141x: enoyl-[acyl-carrier-protein] reductase (NADH) (n-C14:1) | H+ + NADH + trans-3-cis-7-myristoleoyl-[acyl-carrier protein] => NAD+ + cis-tetradec-7-enoyl-[acyl-carrier protein] (n-C14:1) | cytosol | 1.3.1.9 | - | -
3OAS161: 3-oxoacyl-[acyl-carrier-protein] synthase (n-C16:1) | H+ + Malonyl-[acyl-carrier protein] + cis-tetradec-7-enoyl-[acyl-carrier protein] (n-C14:1) => 3-oxo-cis-palm-9-eoyl-[acyl-carrier protein] + acyl carrier protein + CO2 | cytosol | 2.3.1.41 | - | -
EAR14M15: 14mtpentdec2eACP[c][e]:nad[c]P+ oxidoreductase (A-specific) | 14-methyl-trans-pentadec-2-enoyl-ACP + H+ + NADPH => 14-methyl-pentadecanoyl-ACP + NADP+ | cytosol | - | g.31926.CDS.4579 | -
EAR14M15x: 14-methyl-trans-pentadec-2-enoyl-ACPNAD+ oxidoreductase (A-specific) | 14-methyl-trans-pentadec-2-enoyl-ACP + H+ + NADH => 14-methyl-pentadecanoyl-ACP + NAD+ | cytosol | - | g.31926.CDS.1489 | -
EAR160x: enoyl-[acyl-carrier-protein] reductase (NADH) (n-C16:0) | H+ + NADH + trans-Hexadec-2-enoyl-[acyl-carrier protein] => NAD+ + Palmitoyl-ACP (n-C16:0ACP) | cytosol | 1.3.1.9 | g.31926.CDS.1489 | -
3OAS180: 3-oxoacyl-[acyl-carrier-protein] synthase (n-C18:0) | H+ + Malonyl-[acyl-carrier protein] + Palmitoyl-ACP (n-C16:0ACP) => 3-Oxooctadecanoyl-[acyl-carrier protein] + acyl carrier protein + CO2 | cytosol | 2.3.1.41 | (g.31926.CDS.3655 or g.31926.CDS.3396 or g.31926.CDS.79) and (g.31926.CDS.1367 or g.31926.CDS.560 or g.31926.CDS.3140) | -
3OAR180: 3-oxoacyl-[acyl-carrier-protein] reductase (n-C18:0) | 3-Oxooctadecanoyl-[acyl-carrier protein] + H+ + NADPH <=> (R)-3-Hydroxyoctadecanoyl-[acyl-carrier protein] + NADP+ | cytosol | 1.1.1.100 | g.31926.CDS.3550 or g.31926.CDS.664 or g.31926.CDS.3383 or g.31926.CDS.50 or g.31926.CDS.996 or g.31926.CDS.1364 or g.31926.CDS.4419 or g.31926.CDS.785 or g.31926.CDS.3879 or g.31926.CDS.2913 or g.31926.CDS.2407 | -
EAR160y: enoyl-[acyl-carrier-protein] reductase (NADPH) (n-C16:0) | H+ + NADPH + trans-Hexadec-2-enoyl-[acyl-carrier protein] => NADP+ + Palmitoyl-ACP (n-C16:0ACP) | cytosol | 1.3.1.10 | g.31926.CDS.4579 | -
EAR161x: enoyl-[acyl-carrier-protein] reductase (NADH) (n-C16:1) | H+ + NADH + trans-3-cis-9-palmitoleoyl-[acyl-carrier protein] => cis-hexadec-9-enoyl-[acyl-carrier protein] (n-C16:1) + NAD+ | cytosol | 1.3.1.9 | - | -
3OAS181: 3-oxoacyl-[acyl-carrier-protein] synthase (n-C18:1) | H+ + cis-hexadec-9-enoyl-[acyl-carrier protein] (n-C16:1) + Malonyl-[acyl-carrier protein] => 3-oxo-cis-vacc-11-enoyl-[acyl-carrier protein] + acyl carrier protein + CO2 | cytosol | 2.3.1.179 | - | -
EAR180x: enoyl-[acyl-carrier-protein] reductase (NADH) (n-C18:0) | H+ + NADH + trans-octadec-2-enoyl-[acyl-carrier protein] => NAD+ + Octadecanoyl-ACP (n-C18:0ACP) | cytosol | 1.3.1.9 | g.31926.CDS.1489 | -
EAR180y: enoyl-[acyl-carrier-protein] reductase (NADPH) (n-C18:0) | H+ + NADPH + trans-octadec-2-enoyl-[acyl-carrier protein] => NADP+ + Octadecanoyl-ACP (n-C18:0ACP) | cytosol | 1.3.1.10 | g.31926.CDS.4579 | -
EAR181x: enoyl-[acyl-carrier-protein] reductase (NADH) (n-C18:1) | H+ + NADH + trans-3-cis-11-vacceoyl-[acyl-carrier protein] => NAD+ + cis-octadec-11-enoyl-[acyl-carrier protein] (n-C18:1) | cytosol | 1.3.1.9 | - | -
EAR40x: enoyl-[acyl-carrier-protein] reductase (NADH) (n-C4:0) | But-2-enoyl-[acyl-carrier protein] + H+ + NADH => Butyryl-ACP (n-C4:0ACP) + NAD+ | cytosol | 2.3.1.- | g.31926.CDS.1489 | -
3OAS60: 3-oxoacyl-[acyl-carrier-protein] synthase (n-C6:0) | Butyryl-ACP (n-C4:0ACP) + H+ + Malonyl-[acyl-carrier protein] => 3-Oxohexanoyl-[acyl-carrier protein] + acyl carrier protein + CO2 | cytosol | 2.3.1.86 | ((g.31926.CDS.560 or g.31926.CDS.3140 or g.31926.CDS.1367) and (g.31926.CDS.3655 or g.31926.CDS.3396 or g.31926.CDS.79)) or g.31926.CDS.3640 | -
3OAR60: 3-oxoacyl-[acyl-carrier-protein] reductase (n-C6:0) | 3-Oxohexanoyl-[acyl-carrier protein] + H+ + NADPH <=> (R)-3-Hydroxyhexanoyl-[acyl-carrier protein] + NADP+ | cytosol | 1.1.1.100, 2.3.1.-, 2.3.1.85 | g.31926.CDS.4419 or g.31926.CDS.1364 or g.31926.CDS.785 or g.31926.CDS.3550 or g.31926.CDS.996 or g.31926.CDS.3383 or g.31926.CDS.50 or g.31926.CDS.664 or g.31926.CDS.2407 or g.31926.CDS.3879 or g.31926.CDS.2913 | -
EAR40y: enoyl-[acyl-carrier-protein] reductase (NADPH) (n-C4:0) | But-2-enoyl-[acyl-carrier protein] + H+ + NADPH => Butyryl-ACP (n-C4:0ACP) + NADP+ | cytosol | 2.3.1.86 | g.31926.CDS.4579 | -
EAR4M5: 4mtpent2eACP[c][e]:nad[c]P+ oxidoreductase (A-specific) | 4-methyl-trans-pent-2-enoyl-ACP + H+ + NADPH => 4-methyl-pentanoyl-ACP + NADP+ | cytosol | - | g.31926.CDS.4579 | -
3OAS4M5: 4-methyl-pentanoyl-ACPmalonyl-[acyl-carrier-protein] C-acyltransferase (decarboxylating) | 4-methyl-pentanoyl-ACP + H+ + Malonyl-[acyl-carrier protein] => 6-methyl-3-oxo-heptanoyl-ACP + acyl carrier protein + CO2 | cytosol | - | (g.31926.CDS.560 or g.31926.CDS.3140 or g.31926.CDS.1367) and (g.31926.CDS.3396 or g.31926.CDS.79 or g.31926.CDS.3655) | -
3OAR6M7: 6-methyl-3-oxo-heptanoyl-ACPNADP+ oxidoreductase | 6-methyl-3-oxo-heptanoyl-ACP + H+ + NADPH <=> 6-methyl-3-hydroxy-heptanoyl-ACP + NADP+ | cytosol | - | g.31926.CDS.785 or g.31926.CDS.4419 or g.31926.CDS.1364 or g.31926.CDS.3383 or g.31926.CDS.50 or g.31926.CDS.996 or g.31926.CDS.664 or g.31926.CDS.3550 or g.31926.CDS.2407 or g.31926.CDS.2913 or g.31926.CDS.3879 | -
EAR4M5x: 4-methyl-trans-pent-2-enoyl-ACPNAD+ oxidoreductase (A-specific) | 4-methyl-trans-pent-2-enoyl-ACP + H+ + NADH => 4-methyl-pentanoyl-ACP + NAD+ | cytosol | - | g.31926.CDS.1489 | -
EAR60x: enoyl-[acyl-carrier-protein] reductase (NADH) (n-C6:0) | H+ + NADH + trans-Hex-2-enoyl-[acyl-carrier protein] => Hexanoyl-ACP (n-C6:0ACP) + NAD+ | cytosol | 2.3.1.- | g.31926.CDS.1489 | -
3OAS80: 3-oxoacyl-[acyl-carrier-protein] synthase (n-C8:0) | H+ + Hexanoyl-ACP (n-C6:0ACP) + Malonyl-[acyl-carrier protein] => 3-Oxooctanoyl-[acyl-carrier protein] + acyl carrier protein + CO2 | cytosol | 2.3.1.86 | ((g.31926.CDS.3396 or g.31926.CDS.3655 or g.31926.CDS.79) and (g.31926.CDS.560 or g.31926.CDS.3140 or g.31926.CDS.1367)) or g.31926.CDS.3640 | -
3OAR80: 3-oxoacyl-[acyl-carrier-protein] reductase (n-C8:0) | 3-Oxooctanoyl-[acyl-carrier protein] + H+ + NADPH <=> (R)-3-Hydroxyoctanoyl-[acyl-carrier protein] + NADP+ | cytosol | 1.1.1.100, 2.3.1.-, 2.3.1.85 | g.31926.CDS.2913 or g.31926.CDS.3879 or g.31926.CDS.2407 or g.31926.CDS.50 or g.31926.CDS.3383 or g.31926.CDS.996 or g.31926.CDS.664 or g.31926.CDS.3550 or g.31926.CDS.785 or g.31926.CDS.4419 or g.31926.CDS.1364 | -
EAR60y: enoyl-[acyl-carrier-protein] reductase (NADPH) (n-C6:0) | H+ + NADPH + trans-Hex-2-enoyl-[acyl-carrier protein] => Hexanoyl-ACP (n-C6:0ACP) + NADP+ | cytosol | 2.3.1.86 | g.31926.CDS.4579 | -
EAR6M7: 6mthept2eACP[c][e]:nad[c]P+ oxidoreductase (A-specific) | 6-methyl-trans-hept-2-enoyl-ACP + H+ + NADPH => 6-methyl-heptanoyl-ACP + NADP+ | cytosol | - | g.31926.CDS.4579 | -
3OAS6M7: 6-methyl-heptanoyl-ACPmalonyl-[acyl-carrier-protein] C-acyltransferase (decarboxylating) | 6-methyl-heptanoyl-ACP + H+ + Malonyl-[acyl-carrier protein] => 8-methyl-3-oxo-nonanoyl-ACP + acyl carrier protein + CO2 | cytosol | - | (g.31926.CDS.1367 or g.31926.CDS.560 or g.31926.CDS.3140) and (g.31926.CDS.3396 or g.31926.CDS.79 or g.31926.CDS.3655) | -
3OAR8M9: 8-methyl-3-oxo-nonanoyl-ACPNADP+ oxidoreductase | 8-methyl-3-oxo-nonanoyl-ACP + H+ + NADPH <=> 8-methyl-3-hydroxy-nonanoyl-ACP + NADP+ | cytosol | - | g.31926.CDS.50 or g.31926.CDS.3383 or g.31926.CDS.996 or g.31926.CDS.664 or g.31926.CDS.3550 or g.31926.CDS.785 or g.31926.CDS.4419 or g.31926.CDS.1364 or g.31926.CDS.2913 or g.31926.CDS.3879 or g.31926.CDS.2407 | -
EAR6M7x: 6-methyl-trans-hept-2-enoyl-ACPNAD+ oxidoreductase (A-specific) | 6-methyl-trans-hept-2-enoyl-ACP + H+ + NADH => 6-methyl-heptanoyl-ACP + NAD+ | cytosol | - | g.31926.CDS.1489 | -
EAR80x: enoyl-[acyl-carrier-protein] reductase (NADH) (n-C8:0) | H+ + NADH + trans-Oct-2-enoyl-[acyl-carrier protein] => NAD+ + Octanoyl-ACP (n-C8:0ACP) | cytosol | 2.3.1.- | g.31926.CDS.1489 | -
3OAS100: 3-oxoacyl-[acyl-carrier-protein] synthase (n-C10:0) | H+ + Malonyl-[acyl-carrier protein] + Octanoyl-ACP (n-C8:0ACP) => 3-Oxodecanoyl-[acyl-carrier protein] + acyl carrier protein + CO2 | cytosol | 2.3.1.86 | ((g.31926.CDS.3396 or g.31926.CDS.3655 or g.31926.CDS.79) and (g.31926.CDS.1367 or g.31926.CDS.3140 or g.31926.CDS.560)) or g.31926.CDS.3640 | -
3OAR100: 3-oxoacyl-[acyl-carrier-protein] reductase (n-C10:0) | 3-Oxodecanoyl-[acyl-carrier protein] + H+ + NADPH <=> (R)-3-Hydroxydecanoyl-[acyl-carrier protein] + NADP+ | cytosol | 1.1.1.100, 2.3.1.-, 2.3.1.85 | g.31926.CDS.785 or g.31926.CDS.4419 or g.31926.CDS.1364 or g.31926.CDS.996 or g.31926.CDS.3383 or g.31926.CDS.50 or g.31926.CDS.664 or g.31926.CDS.3550 or g.31926.CDS.2407 or g.31926.CDS.2913 or g.31926.CDS.3879 | -
EAR80y: enoyl-[acyl-carrier-protein] reductase (NADPH) (n-C8:0) | H+ + NADPH + trans-Oct-2-enoyl-[acyl-carrier protein] => NADP+ + Octanoyl-ACP (n-C8:0ACP) | cytosol | 2.3.1.86 | g.31926.CDS.4579 | -
EAR8M9: 8mtnon2eACP[c][e]:nad[c]P+ oxidoreductase (A-specific) | 8-methyl-trans-non-2-enoyl-ACP + H+ + NADPH => 8-methyl-nonanoyl-ACP + NADP+ | cytosol | - | g.31926.CDS.4579 | -
3OAS8M9: 8-methyl-nonanoyl-ACPmalonyl-[acyl-carrier-protein] C-acyltransferase (decarboxylating) | 8-methyl-nonanoyl-ACP + H+ + Malonyl-[acyl-carrier protein] => 10-methyl-3-oxo-undecanoyl-ACP + acyl carrier protein + CO2 | cytosol | - | (g.31926.CDS.560 or g.31926.CDS.3140 or g.31926.CDS.1367) and (g.31926.CDS.3655 or g.31926.CDS.3396 or g.31926.CDS.79) | -
3OAR10M11: 10-methyl-3-oxo-undecanoyl-ACPNADP+ oxidoreductase | 10-methyl-3-oxo-undecanoyl-ACP + H+ + NADPH <=> 10-methyl-3-hydroxy-undecanoyl-ACP + NADP+ | cytosol | - | g.31926.CDS.3879 or g.31926.CDS.2913 or g.31926.CDS.2407 or g.31926.CDS.3550 or g.31926.CDS.50 or g.31926.CDS.3383 or g.31926.CDS.996 or g.31926.CDS.664 or g.31926.CDS.4419 or g.31926.CDS.1364 or g.31926.CDS.785 | -
EAR8M9x: 8-methyl-trans-non-2-enoyl-ACPNAD+ oxidoreductase (A-specific) | 8-methyl-trans-non-2-enoyl-ACP + H+ + NADH => 8-methyl-nonanoyl-ACP + NAD+ | cytosol | - | g.31926.CDS.1489 | -
ECOAH12: 3-hydroxyacyl-CoA dehydratase (3-hydroxyisobutyryl-CoA) | 2-Methylprop-2-enoyl-CoA + H2O => (S)-3-Hydroxyisobutyryl-CoA | cytosol | 4.2.1.17 | g.31926.CDS.2034 or g.31926.CDS.635 or g.31926.CDS.303 | -
ECOAH9: 2-Methylprop-2-enoyl-CoA (2-Methylbut-2-enoyl-CoA) | 2-methylcrotonoyl-CoA(4-) + H2O <=> (2S,3S)-3-hydroxy-2-methylbutanoyl-CoA(4-) | cytosol | - | (g.31926.CDS.2034 or g.31926.CDS.635 or g.31926.CDS.303) or g.31926.CDS.4211 | -
HACD9: 3-hydroxyacyl-CoA dehydrogenase (2-Methylacetoacetyl-CoA) | (2S,3S)-3-hydroxy-2-methylbutanoyl-CoA(4-) + NAD+ <=> 2-methylacetoacetyl-CoA(4-) + H+ + NADH | cytosol | 1.1.1.178, 1.1.1.35 | (g.31926.CDS.4211 and g.31926.CDS.4211) or g.31926.CDS.4211 | -
FACOAL140: fatty-acid--CoA ligase (tetradecanoate) | ATP + CoA + tetradecanoate (n-C14:0) <=> AMP + Diphosphate + Tetradecanoyl-CoA (n-C14:0CoA) | cytosol | - | g.31926.CDS.2809 or g.31926.CDS.2987 or g.31926.CDS.3507 or g.31926.CDS.1919 or g.31926.CDS.3036 or g.31926.CDS.3371 or g.31926.CDS.3172 or g.31926.CDS.3466 or g.31926.CDS.1558 or g.31926.CDS.3553 or g.31926.CDS.962 | -
FACOAL160i: C160 Fatty Acid Activation | ATP + CoA + Hexadecanoate (n-C16:0) => AMP + Palmitoyl-CoA (n-C16:0CoA) + Diphosphate | cytosol | - | g.31926.CDS.1919 or g.31926.CDS.3507 or g.31926.CDS.2987 or g.31926.CDS.2809 or g.31926.CDS.3371 or g.31926.CDS.3036 or g.31926.CDS.3466 or g.31926.CDS.3172 or g.31926.CDS.962 or g.31926.CDS.3553 or g.31926.CDS.1558 | -
FACOAL161: Fatty-Acid- Coenzyme A Ligase (Hexadecenoate) | ATP + CoA + Hexadecenoate (n-C16:1) <=> AMP + Hexadecenoyl-CoA (n-C16:1CoA) + Diphosphate | cytosol | - | g.31926.CDS.3466 or g.31926.CDS.3172 or g.31926.CDS.962 or g.31926.CDS.1558 or g.31926.CDS.3553 or g.31926.CDS.1919 or g.31926.CDS.3507 or g.31926.CDS.2987 or g.31926.CDS.2809 or g.31926.CDS.3371 or g.31926.CDS.3036 | -
FACOAL180i: C180 Fatty Acid Activation | ATP + CoA + octadecanoate (n-C18:0) => AMP + Diphosphate + Stearoyl-CoA (n-C18:0CoA) | cytosol | - | g.31926.CDS.3553 or g.31926.CDS.1558 or g.31926.CDS.962 or g.31926.CDS.3466 or g.31926.CDS.3172 or g.31926.CDS.3036 or g.31926.CDS.3371 or g.31926.CDS.2987 or g.31926.CDS.2809 or g.31926.CDS.1919 or g.31926.CDS.3507 | -
FACOAL181i: C181 Fatty Acid Activation | ATP + CoA + octadecenoate (n-C18:1) => AMP + Octadecenoyl-CoA (n-C18:1CoA) + Diphosphate | cytosol | - | g.31926.CDS.2809 or g.31926.CDS.2987 or g.31926.CDS.3507 or g.31926.CDS.1919 or g.31926.CDS.3036 or g.31926.CDS.3371 or g.31926.CDS.3172 or g.31926.CDS.3466 or g.31926.CDS.1558 or g.31926.CDS.3553 or g.31926.CDS.962 | -
FACOALAI15: fatty-acid--CoA ligase (ANTEISO15) | ATP + CoA + Fatty acid (Anteiso-C15:0) <=> fa4coa,Anteiso-C15:0 CoA Anteisopentadecanoyl-CoA + AMP + Diphosphate | cytosol | - | g.31926.CDS.3553 or g.31926.CDS.1558 or g.31926.CDS.962 or g.31926.CDS.3172 or g.31926.CDS.3466 or g.31926.CDS.3036 or g.31926.CDS.3371 or g.31926.CDS.2809 or g.31926.CDS.2987 or g.31926.CDS.3507 or g.31926.CDS.1919 | -
FACOALAI17: fatty-acid--CoA ligase (ANTEISO17) | ATP + CoA + Fatty acid (Anteiso-C17:0) <=> fa12coa,Anteiso-C17:0 CoA Anteisoheptadecanoyl-CoA + AMP + Diphosphate | cytosol | - | g.31926.CDS.1558 or g.31926.CDS.3553 or g.31926.CDS.962 or g.31926.CDS.3172 or g.31926.CDS.3466 or g.31926.CDS.3371 or g.31926.CDS.3036 or g.31926.CDS.2809 or g.31926.CDS.2987 or g.31926.CDS.3507 or g.31926.CDS.1919 | -
FACOALI14: fatty-acid--CoA ligase (ISO14) | ATP + CoA + Fatty acid (Iso-C14:0) <=> AMP + fa1coa,Iso-C14:0 CoA Isotetradecanoyl-CoA + Diphosphate | cytosol | - | g.31926.CDS.3036 or g.31926.CDS.3371 or g.31926.CDS.2987 or g.31926.CDS.2809 or g.31926.CDS.1919 or g.31926.CDS.3507 or g.31926.CDS.3553 or g.31926.CDS.1558 or g.31926.CDS.962 or g.31926.CDS.3466 or g.31926.CDS.3172 | -
FACOALI15: fatty-acid--CoA ligase (ISO15) | ATP + CoA + Fatty acid (Iso-C15:0) <=> AMP + fa3coa,Iso-C15:0 CoA Isopentadecanoyl-CoA + Diphosphate | cytosol | - | g.31926.CDS.3507 or g.31926.CDS.1919 or g.31926.CDS.2809 or g.31926.CDS.2987 or g.31926.CDS.3036 or g.31926.CDS.3371 or g.31926.CDS.3172 or g.31926.CDS.3466 or g.31926.CDS.962 or g.31926.CDS.3553 or g.31926.CDS.1558 | -
FACOALI16: fatty-acid--CoA ligase (ISO16) | ATP + CoA + Fatty acid (iso-C16:0) <=> AMP + fa6coa,Iso-C16:0 CoA Isohexadecanoyl-CoA + Diphosphate | cytosol | - | g.31926.CDS.1558 or g.31926.CDS.3553 or g.31926.CDS.962 or g.31926.CDS.3172 or g.31926.CDS.3466 or g.31926.CDS.3371 or g.31926.CDS.3036 or g.31926.CDS.2809 or g.31926.CDS.2987 or g.31926.CDS.3507 or g.31926.CDS.1919 | -
FACOALI17: fatty-acid--CoA ligase (ISO17) | ATP + CoA + Fatty acid (Iso-C17:0) <=> AMP + fa11coa, Iso-C17:0 CoA Isoheptadecanoyl-CoA + Diphosphate | cytosol | - | g.31926.CDS.2809 or g.31926.CDS.2987 or g.31926.CDS.3507 or g.31926.CDS.1919 or g.31926.CDS.3036 or g.31926.CDS.3371 or g.31926.CDS.3172 or g.31926.CDS.3466 or g.31926.CDS.1558 or g.31926.CDS.3553 or g.31926.CDS.962 | -
HACD1: 3-hydroxyacyl-CoA dehydrogenase (acetoacetyl-CoA) | Acetoacetyl-CoA + H+ + NADH <=> (S)-3-hydroxybutanoyl-CoA(4-) + NAD+ | cytosol | 1.1.1.35 | (g.31926.CDS.4211 and g.31926.CDS.4211) or g.31926.CDS.4211 | -
ECOAH1: 3-hydroxyacyl-CoA dehydratase (3-hydroxybutanoyl-CoA) | (S)-3-hydroxybutanoyl-CoA(4-) <=> crotonoyl-CoA(4-) + H2O | cytosol | 4.2.1.150, 4.2.1.17, 4.2.1.55 | g.31926.CDS.635 or g.31926.CDS.2034 or g.31926.CDS.303 | -
HACD2: 3-hydroxyacyl-CoA dehydrogenase (3-oxohexanoyl-CoA) | 3-Oxohexanoyl-CoA + H+ + NADH <=> (S)-3-Hydroxyhexanoyl-CoA + NAD+ | cytosol | 1.1.1.211, 1.1.1.35 | (g.31926.CDS.4211 and g.31926.CDS.4211) or g.31926.CDS.4211 | -
HACD3: 3-hydroxyacyl-CoA dehydrogenase (3-oxooctanoyl-CoA) | 3-Oxooctanoyl-CoA + H+ + NADH <=> (S)-3-Hydroxyoctanoyl-CoA + NAD+ | cytosol | 1.1.1.211, 1.1.1.35 | (g.31926.CDS.4211 and g.31926.CDS.4211) or g.31926.CDS.4211 | -
ECOAH3: 3-hydroxyacyl-CoA dehydratase (3-hydroxyoctanoyl-CoA) | (S)-3-Hydroxyoctanoyl-CoA <=> H2O + trans-Oct-2-enoyl-CoA | cytosol | 4.2.1.17, 4.2.1.74 | g.31926.CDS.303 or g.31926.CDS.635 or g.31926.CDS.2034 | -
HACD4: 3-hydroxyacyl-CoA dehydrogenase (3-oxodecanoyl-CoA) | 3-Oxodecanoyl-CoA + H+ + NADH <=> (S)-3-Hydroxydecanoyl-CoA + NAD+ | cytosol | 1.1.1.211, 1.1.1.35 | (g.31926.CDS.4211 and g.31926.CDS.4211) or g.31926.CDS.4211 | -
ECOAH4: 3-hydroxyacyl-CoA dehydratase (3-hydroxydecanoyl-CoA) | (S)-3-Hydroxydecanoyl-CoA <=> trans-Dec-2-enoyl-CoA + H2O | cytosol | 4.2.1.17, 4.2.1.74 | g.31926.CDS.303 or g.31926.CDS.2034 or g.31926.CDS.635 | -
HACD5: 3-hydroxyacyl-CoA dehydrogenase (3-oxododecanoyl-CoA) | 3-Oxododecanoyl-CoA + H+ + NADH <=> (S)-3-Hydroxydodecanoyl-CoA + NAD+ | cytosol | 1.1.1.211, 1.1.1.35 | (g.31926.CDS.4211 and g.31926.CDS.4211) or g.31926.CDS.4211 | -
ECOAH5: 3-hydroxyacyl-CoA dehydratase (3-hydroxydodecanoyl-CoA) | (S)-3-Hydroxydodecanoyl-CoA <=> trans-Dodec-2-enoyl-CoA + H2O | cytosol | 4.2.1.17, 4.2.1.74 | g.31926.CDS.2034 or g.31926.CDS.635 or g.31926.CDS.303 | -
HACD6: 3-hydroxyacyl-CoA dehydrogenase (3-oxotetradecanoyl-CoA) | 3-Oxotetradecanoyl-CoA + H+ + NADH <=> (S)-3-Hydroxytetradecanoyl-CoA + NAD+ | cytosol | 1.1.1.211, 1.1.1.35 | (g.31926.CDS.4211 and g.31926.CDS.4211) or g.31926.CDS.4211 | -
ECOAH6: 3-hydroxyacyl-CoA dehydratase (3-hydroxytetradecanoyl-CoA) | (S)-3-Hydroxytetradecanoyl-CoA <=> H2O + trans-Tetradec-2-enoyl-CoA | cytosol | 4.2.1.17, 4.2.1.74 | g.31926.CDS.635 or g.31926.CDS.2034 or g.31926.CDS.303 | -
HACD7: 3-hydroxyacyl-CoA dehydrogenase (3-oxohexadecanoyl-CoA) | 3-oxopalmitoyl-CoA(4-) + H+ + NADH <=> (S)-3-Hydroxyhexadecanoyl-CoA + NAD+ | cytosol | 1.1.1.211, 1.1.1.35 | (g.31926.CDS.4211 and g.31926.CDS.4211) or g.31926.CDS.4211 | -
ECOAH7: 3-hydroxyacyl-CoA dehydratase (3-hydroxyhexadecanoyl-CoA) | (S)-3-Hydroxyhexadecanoyl-CoA <=> H2O + trans-Hexadec-2-enoyl-CoA | cytosol | 4.2.1.17, 4.2.1.74 | g.31926.CDS.635 or g.31926.CDS.2034 or g.31926.CDS.303 | -
HADPCOADH3: 3-hydroxyadipyl-CoA dehydrogenase (NADH) | (3S)-3-Hydroxyadipyl-CoA + NAD+ => H+ + NADH + 3-Oxoadipyl-CoA | cytosol | 1.1.1.157, 1.1.1.35 | (g.31926.CDS.4211 and g.31926.CDS.4211) or g.31926.CDS.4211 | -
KAS14: beta-ketoacyl-ACP synthase | Acetyl-ACP + H+ + Malonyl-[acyl-carrier protein] => acyl carrier protein + Acetoacetyl-ACP + CO2 | cytosol | 2.3.1.-, 2.3.1.179, 2.3.1.180 | ((g.31926.CDS.79 or g.31926.CDS.3396 or g.31926.CDS.3655) and (g.31926.CDS.560 or g.31926.CDS.3140 or g.31926.CDS.1367)) or g.31926.CDS.3640 | -
3OAR40: 3-oxoacyl-[acyl-carrier-protein] reductase (n-C4:0) | Acetoacetyl-ACP + H+ + NADPH <=> (3R)-3-Hydroxyacyl-[acyl-carrier protein] + NADP+ | cytosol | 1.1.1.100 | g.31926.CDS.3879 or g.31926.CDS.2913 or g.31926.CDS.2407 or g.31926.CDS.3550 or g.31926.CDS.3383 or g.31926.CDS.50 or g.31926.CDS.996 or g.31926.CDS.664 or g.31926.CDS.4419 or g.31926.CDS.1364 or g.31926.CDS.785 | -
RE0577C: Palmitoyl Coenzyme A Hydrolase | arachidyl coenzyme A + H2O <=> arachidate + CoA + H+ | cytosol | - | g.31926.CDS.2509 | -